One subsystem of Escherichia coli (SysBioChalmers/MESBcourse), a genome-scale metabolic model of Escherichia coli: 11 reactions and 13 genes.

- 6-Phospho-D-gluconate → 2-Dehydro-3-deoxy-D-gluconate 6-phosphate + H2O in the cytoplasm. 6-phosphogluconate dehydratase (EC 4.2.1.12), encoded by ECD_01822.
- 2-Dehydro-3-deoxy-D-gluconate 6-phosphate → Glyceraldehyde 3-phosphate + Pyruvate in the cytoplasm. 2-dehydro-3-deoxy-phosphogluconate aldolase (EC 4.1.2.14, 4.1.2.55), encoded by ECD_01821.
- Glyceraldehyde 3-phosphate + Sedoheptulose 7-phosphate ⇌ D-Erythrose 4-phosphate + D-Fructose 6-phosphate in the cytoplasm. transaldolase (EC 2.2.1.2), encoded by ECD_02355 or ECD_00008.
- Sedoheptulose 1,7-bisphosphate ⇌ Dihydroxyacetone phosphate + D-Erythrose 4-phosphate in the cytoplasm. Sedoheptulose 1,7-bisphosphate D-glyceraldehyde-3-phosphate-lyase (EC 4.1.2, 4.1.2.13), encoded by ECD_02756.
- D-Erythrose 4-phosphate + D-Xylulose 5-phosphate ⇌ D-Fructose 6-phosphate + Glyceraldehyde 3-phosphate in the cytoplasm. transketolase (EC 2.2.1.1), encoded by ECD_02356 or ECD_02356.
- alpha-D-Ribose 5-phosphate + D-Xylulose 5-phosphate ⇌ Glyceraldehyde 3-phosphate + Sedoheptulose 7-phosphate in the cytoplasm. transketolase (EC 2.2.1.1), encoded by ECD_02356 or ECD_02356.
- ATP + Sedoheptulose 7-phosphate → ADP + H+ + Sedoheptulose 1,7-bisphosphate in the cytoplasm. phosphofructokinase (s7p) (EC 2.7.1, 2.7.1.11), encoded by ECD_03801.
- D-Glucose 6-phosphate + NADP+ ⇌ 6-phospho-D-glucono-1,5-lactone + H+ + NADPH in the cytoplasm. glucose 6-phosphate dehydrogenase (EC 1.1.1.363, 1.1.1.49), encoded by ECD_01823.
- 6-Phospho-D-gluconate + NADP+ → CO2 + NADPH + D-Ribulose 5-phosphate in the cytoplasm. phosphogluconate dehydrogenase (EC 1.1.1.351, 1.1.1.44), encoded by ECD_01931.
- D-Ribulose 5-phosphate ⇌ D-Xylulose 5-phosphate in the cytoplasm. ribulose 5-phosphate 3-epimerase (EC 5.1.3.1), encoded by ECD_04166 or ECD_03238.
- alpha-D-Ribose 5-phosphate ⇌ D-Ribulose 5-phosphate in the cytoplasm. ribose-5-phosphate isomerase (EC 5.3.1.6), encoded by ECD_02745 or ECD_03962.

Genes: ECD_01821, ECD_01822, ECD_02756, ECD_01823, ECD_01931, ECD_03801, ECD_04166, ECD_03238, ECD_02745, ECD_03962, ECD_02355, ECD_00008, ECD_02356

Subsystem: Pentose Phosphate Pathway